Organism: Homo sapiens
Category: Metabolic

Steps:
1. NADH + Dihydroxyacetone phosphate + Hydrogen Ion => NAD + Glycerol 3-phosphate; catalyst: Glycerol-3-phosphate dehydrogenase [NAD(+)], cytoplasmic (GPD1)
2. Palmitoleyl-CoA + Glycerol 3-phosphate => Coenzyme A + LPA(16:1(9Z)/0:0); catalyst: Glycerol-3-phosphate acyltransferase 1, mitochondrial (GPAM)
3. LPA(16:1(9Z)/0:0) + Dihomo-gamma-Linolenoyl-CoA => Coenzyme A + PA(16:1(9Z)/20:3(8Z,11Z,14Z)); catalyst: 1-acyl-sn-glycerol-3-phosphate acyltransferase alpha (AGPAT1)
4. Water + PA(16:1(9Z)/20:3(8Z,11Z,14Z)) => Phosphate + DG(16:1(9Z)/20:3(8Z,11Z,14Z)/0:0); catalyst: Phosphatidate phosphatase LPIN1 (LPIN1)
5. alpha-Linolenoyl-CoA + DG(16:1(9Z)/20:3(8Z,11Z,14Z)/0:0) => Coenzyme A + TG(16:1(9Z)/20:3(8Z,11Z,14Z)/18:3(9Z,12Z,15Z)); catalyst: Diacylglycerol O-acyltransferase 1 (DGAT1)

Linked pathways:
Glycolysis via Dihydroxyacetone phosphate

Proteins:
Glycerol-3-phosphate acyltransferase 1, mitochondrial (GPAM, Q9HCL2); Glycerol-3-phosphate dehydrogenase [NAD(+)], cytoplasmic (GPD1, P21695); 1-acyl-sn-glycerol-3-phosphate acyltransferase alpha (AGPAT1, Q99943); Diacylglycerol O-acyltransferase 1 (DGAT1, O75907); Phosphatidate phosphatase LPIN1 (LPIN1, Q14693)

Metabolites:
Coenzyme A; DG(16:1(9Z)/20:3(8Z,11Z,14Z)/0:0); Dihomo-gamma-Linolenoyl-CoA; Dihydroxyacetone phosphate; Glycerol 3-phosphate; Hydrogen Ion; LPA(16:1(9Z)/0:0); NAD; NADH; PA(16:1(9Z)/20:3(8Z,11Z,14Z)); Palmitoleyl-CoA; Phosphate; TG(16:1(9Z)/20:3(8Z,11Z,14Z)/18:3(9Z,12Z,15Z)); Water; alpha-Linolenoyl-CoA

Summary:
A triglyceride (TG, triacylglycerol, TAG, or triacylglyceride) is an ester derived from glycerol and three fatty acids. Triglycerides are the main constituents of body fat in humans and other animals, as well as vegetable fat. They are also present in the blood to enable the bidirectional transference of adipose fat and blood glucose from the liver, and are a major component of human skin oils. (Wikipedia) De novo biosynthesis of triglycerides is also known as the phosphatidic acid pathway, and it is mainly associated with the liver and adipose tissue. All membrane-localized enzymes are coloured dark green in the image. First, dihydroxyacetone phosphate (or glycerone phosphate) from glycolysis is used by the cytosolic enzyme glycerol-3-phosphate dehydrogenase [NAD(+)] to synthesize sn-glycerol 3-phosphate. Second, the mitochondrial outer membrane enzyme glycerol-3-phosphate acyltransferase esterifies an acyl-group to the sn-1 position of sn-glycerol 3-phosphate to form 1-acyl-sn-glycerol 3-phosphate (lysophosphatidic acid or LPA). The next three steps are localized to the endoplasmic reticulum membrane. The enzyme 1-acyl-sn-glycerol-3-phosphate acyltransferase converts LPA into phosphatidic acid (1,2-diacyl-sn-glycerol 3-phosphate) by esterifying an acyl-group to the sn-2 position of the glycerol backbone. Next, magnesium-dependent phosphatidate phosphatase catalyzes the conversion of phosphatidic acid into diacylglycerol. Last, the enzyme diacylglycerol O-acyltransferase synthesizes triacylglycerol from diacylglycerol and a fatty acyl-CoA.

References:
PMID 18238778, PMID 21873652, PMID 16214399, PMID 8944226, PMID 24549054, PMID 7772607, PMID 14702039, PMID 17974005

Pathway: De Novo Triacylglycerol Biosynthesis TG(16:1(9Z)/20:3(8Z,11Z,14Z)/18:3(9Z,12Z,15Z)) (SMP0032893, PW033793)